stearate biosynthesis II (bacteria and plants) in an organism or community that the file does not name
Subsystem of output_orthofinder_from_LF82 (PaulineGHG/aucomana), a genome-scale metabolic model of an organism or community that the file does not name. It holds 3 reactions and 3 genes.

reaction | equation | compartment | EC | gene rule | PMID
Long-chain-fatty-acid--CoA ligase | stearate + CoA + ATP → stearoyl-CoA + AMP + diphosphate | cytosol | - | UTI89_C1999 | -
3-oxo-stearoyl-[acyl-carrier protein] synthase | a palmitoyl-[acp] + a malonyl-[acp] + H+ → a 3-oxooctadecanoyl-[acp] + CO2 + a soluble [acyl-carrier protein] | cytosol | - | UTI89_C2608 | -
trans-octadec-2-enoyl-[acyl-carrier-protein] reductase | a (2E)-octadec-2-enoyl-[acp] + NADH + H+ → a stearoyl-[acp] + NAD+ | cytosol | - | UTI89_C1561 | -